CLIB215 (cdanielmachado/yeast_36_strains): Exchange and demand reactions
Organism: Saccharomyces cerevisiae S288C
164 reactions.

Boundary reactions, extracellular space, leaves the system: 1 3 beta D Glucan; 2 Hydroxybutyrate; 2 methylbutyl acetate; 2 methylbutyraldehyde; 2 methyl 1 butanol; 2 methylpropanal; 2 phenylethanol; 3-Carboxy-3-hydroxy-4-methylpentanoate; 3 Methylbutanal; (S)-3-Methyl-2-oxopentanoate; 4-Aminobutanoate; 5-Amino-4-oxopentanoate; 8-Amino-7-oxononanoate; N N bisformyl dityrosine; L Arabinitol; Acetate; Acetaldehyde; Acetic ester; Adenine; Adenosine; 2-Oxoglutarate; L-Alanine; Allantoin; Allantoate; S-Adenosyl-L-methionine; D Arabinose; L-Arabinose; L-Arginine; L-Asparagine; L-Aspartate; R R 2 3 Butanediol; Choline; Citrate; CO2; L-Carnitine; Cytosine; L-Cysteine; Cytidine; Deoxyadenosine; 7,8-Diaminononanoate; Decanoate (n-C10:0); Deoxycytidine; Dodecanoate (n-C12:0); Deoxyguanosine; Deoxyinosine; DTTP; Deoxyuridine; Episterol; Episterol ester yeast specific; Ergosterol; Ergosterol ester yeast specific; Ethanolamine; Ethanol; Fecosterol; Fecosterol ester yeast specific; FMN; Formate; D-Fructose; Fumarate; Sn-Glycero-3-phosphocholine; Sn-Glycero-3-phospho-1-inositol; D-Galactose; D-Galacturonate; D-Glucosamine 6-phosphate; Glycolaldehyde; L-Glutamine; L-Glutamate; Glyoxylate; Glycine; Glycerol; Guanosine; Oxidized glutathione; Reduced glutathione; Guanine; Hexadecanoate (n-C16:0); Hexadecenoate (n-C16:1); Hexacosanoate n C260; L-Histidine; Hypoxanthine; Isoamyl acetate; Isoamyl alcohol; Isobutyl acetate; Isobutyl alcohol; Indole 3 acetaldehyde; L-Isoleucine; Indole 3 ethanol; Inosine; D-Lactate; L-Lactate; Lanosterol; Lanosterol ester yeast specific; L-Leucine; L-Lysine; L-Malate; Maltose; D-Mannose; Melibiose; L-Methionine; S-Methyl-L-methionine; Nicotinamide adenine dinucleotide phosphate; NMN; Oxaloacetate; Octadecanoate (n-C18:0); Octadecenoate (n-C18:1); Octadecadienoate n C182; Ornithine; Phenylacetaldehyde; Adenosine 3',5'-bisphosphate; Phosphatidylcholine yeast specific; Pectin; Peptide; L-Phenylalanine; Phenethyl acetate; L-Proline; Phosphatidyl 1D myo inositol yeast specific; Putrescine; Pyruvate; D-Ribose; Riboflavin; D-Sorbitol; L Sorbitol; L-Serine; Sulfite; Spermidine; Spermine; L Sorbose; Succinate; Sucrose; Taurine; Thiamin monophosphate; Thiamine diphosphate; L-Threonine; Thymine; Thymidine; Trehalose; L-Tryptophan; Tetradecanoate (n-C14:0); L-Tyrosine; Uracil; Urea; Uridine; L-Valine; Xanthine; Xanthosine; D-Xylose; Xylitol; Zymosterol; Zymosterol ester yeast specific.

Boundary reactions, extracellular space, both ways: 4-Aminobenzoate; Biotin; Fe2+; D-Glucose; H2O; H+; Myo-Inositol; Potassium; Sodium; Nicotinate; Ammonium; O2; Phosphate; (R)-Pantothenate; Sulfate; Thiamin.